Lipid Metabolism in an organism or community that the file does not name
Subsystem of SRR9205791.asm1 (Gibbons-Lab/2021_microbiome_course_data), a genome-scale metabolic model of an organism or community that the file does not name. It holds 11 reactions and 7 genes.
The model file names no subsystems; reactions are grouped by the subsystem or pathway that their identifiers have in BiGG, VMH, KEGG or MetaCyc, so a group may be only a fragment of its pathway.

- (S)-3-Methyl-2-oxopentanoate + H+ + Lipoamide -> S-(2-Methylbutanoyl)-dihydrolipoamide + CO2 in the cytosol. 3-Methyl-2-oxopentanoate:lipoamide oxidoreductase(decarboxylating and acceptor-2-methylpropanoylating) (EC 1.2.4.4), encoded by k141_25_30. MetaNetX MNXR94911.
- S-(2-Methylbutanoyl)-dihydrolipoamide + CoA <-> 2-Methylbutanoyl-CoA + Dihydrolipoamide in the cytosol. S-2-methylbutanoyl-CoA enzyme N6-dihydrolipoyllysine, encoded by k141_25_29.
- Dihydrolipoamide + Isobutyryl-CoA <-> S-(2-Methylpropanoyl)-dihydrolipoamide + CoA + H+ in the cytosol. 2-methylpropanoyl-CoA enzyme N6-dihydrolipoyllysine, encoded by k141_25_29.
- Dihydroxyacetone phosphate + H2O -> Dihydroxyacetone + Phosphate in the cytosol. Alkaline phosphatase, encoded by k141_101_44.
- 3-Methyl-2-oxobutanoate + Lipoamide -> S-(2-Methylpropanoyl)-dihydrolipoamide + CO2 in the cytosol. BKDA2, encoded by k141_25_30.
- ATP + (R)-Glycerate -> 3-Phospho-D-glycerate + ADP + H+ in the cytosol. Glycerate kinase, encoded by k141_16_95.
- Sn-Glycero-3-phosphocholine + H2O -> Choline + Glycerol 3-phosphate + H+ in the extracellular space. Glycerophosphodiester phosphodiesterase (Glycerophosphocholine), encoded by k141_56_14 or k141_68_8.
- Glycerophosphoglycerol + H2O -> Glycerol 3-phosphate + Glycerol + H+ in the extracellular space. Glycerophosphodiester phosphodiesterase (Glycerophosphoethanolamine), encoded by k141_56_14 or k141_68_8.
- Glycerophosphoserine + H2O -> Glycerol 3-phosphate + H+ + L-Serine in the extracellular space. Glycerophosphodiester phosphodiesterase (Glycerophosphoserine), encoded by k141_56_14 or k141_68_8.
- Glycerophosphoglycerol [extracellular space] + H2O [cytosol] -> Glycerol 3-phosphate [cytosol] + Glycerol [cytosol] + H+ [cytosol]. Glycerophosphodiester phosphodiesterase (Glycerophosphoglycerol), encoded by k141_56_14 or k141_68_8.
- H2O + NAD+ <-> AMP + NMN + 2 H+ in the cytosol. NAD diphosphatase, peroxisomal, encoded by k141_117_198.

Genes: k141_25_30, k141_101_44, k141_25_29, k141_16_95, k141_56_14, k141_68_8, k141_117_198